SRR9275041.asm1 (Gibbons-Lab/2021_microbiome_course_data), a genome-scale metabolic model of an organism or community that the file does not name: subsystems with one or two reactions
The model file names no subsystems; reactions are grouped by the subsystem or pathway that their identifiers have in BiGG, VMH, KEGG or MetaCyc, so a group may be only a fragment of its pathway.

1. 2-dehydropantoate formaldehyde-lyase (3-methyl-2-oxobutanoate-forming), EC 2.1.2.11, 4.1.2.12
   2-Dehydropantoate <-> 3-Methyl-2-oxobutanoate + Formaldehyde  (cytosol)
Subsystem: Pantothenate and CoA biosynthesis

1. 2 succinyl 6 hydroxy 2 4 cyclohexadiene 1 carboxylate synthase, EC 2.2.1.9, 2.5.1.64, 4.1.1.71, 4.1.3.-, 4.2.99.20
   2-Oxoglutarate + H+ + Isochorismate <-> 2-Succinyl-6-hydroxy-2,4-cyclohexadiene-1-carboxylate + CO2 + Pyruvate  (cytosol)
2. R05611
   All-trans-Heptaprenyl diphosphate + Isopentenyl diphosphate -> All-trans-Octaprenyl diphosphate + Diphosphate  (cytosol)
Subsystem: Ubiquinone and other terpenoid-quinone biosynthesis

1. 3-oxoadipate CoA-transferase, EC 2.8.3.6
   3-Oxoadipate + Succinyl-CoA -> 3-Oxoadipyl-CoA + Succinate  (cytosol)
Subsystem: Aromatic Compounds Degradation, B Ketoadipate pathway

1. 3-oxoadipyl-CoA thiolase, EC 2.3.1.16, 2.3.1.174
   Coenzyme A + 3-Oxoadipyl-CoA -> Acetyl-CoA + Succinyl-CoA  (cytosol)
Subsystem: Benzoate degradation

1. 4-Aminobutyraldehyde:NAD+ oxidoreductase, EC 1.2.1.3
   4-Aminobutanal + H2O + Nicotinamide adenine dinucleotide phosphate <-> 4-Aminobutanoate + 2 H+ + Nicotinamide adenine dinucleotide phosphate - reduced  (cytosol)
   Genes: k141_63_48
Subsystem: Urea cycle and metabolism of amino groups

1. Aldehyde dehydrogenase  4 hydroxyphenylacetaldehyde  NAD, EC 1.2.1.53
   4-Hydroxyphenylacetaldehyde + H2O + Nicotinamide adenine dinucleotide <-> 4-Hydroxyphenylacetate + 2 H+ + Nicotinamide adenine dinucleotide - reduced  (cytosol)
   Genes: k141_63_48
Subsystem: Aromatic Acid Breakdown

1. Phosphoacetylglucosamine mutase, EC 5.4.2.3
   N-Acetyl-D-glucosamine 6-phosphate <-> N-Acetyl-D-glucosamine 1-phosphate  (cytosol)
   Genes: k141_41_19
Subsystem: Aminosugars metabolism

1. Acid phosphatase (FMN), EC 3.1.3.102, 3.1.3.2
   FMN C17H19N4O9P + H2O -> Phosphate + Riboflavin C17H20N4O6  (cytosol)
   Genes: k141_28_20
2. Diaminohydroxyphosphoribosylaminopyrimidine deaminase
   2 5 Diamino 6 hydroxy 4 5 phosphoribosylamino pyrimidine + H2O + H+ -> 5-Amino-6-(5'-phosphoribosylamino)uracil + Ammonium  (cytosol)
   Genes: k141_47_46
Subsystem: Riboflavin metabolism

1. Acetoin dehydrogenase
   R Acetoin + Coenzyme A + Nicotinamide adenine dinucleotide -> Acetaldehyde + Acetyl-CoA + H+ + Nicotinamide adenine dinucleotide - reduced  (cytosol)
   Genes: k141_23_176
Subsystem: Alternate Carbon, Butanediol Metabolism

1. Acylphosphatase (2), EC 3.6.1.7
   Acetyl phosphate + H2O -> Acetate + H+ + Phosphate  (cytosol)
   Genes: k141_40_3
Subsystem: Pyruvate Met

1. E N-acetyl-L,L-diaminopimelate aminotransferase, EC 2.6.1.-
   L-Glutamate + N-Acetyl-L-2-amino-6-oxopimelate <-> 2-Oxoglutarate + N6-Acetyl-LL-2,6-diaminoheptanedioate  (cytosol)
   Genes: k141_56_20
2. N-acetyl-L,L-diaminopimelate deacetylase, EC 3.5.1.47
   H2O + N6-Acetyl-LL-2,6-diaminoheptanedioate <-> LL-2,6-Diaminoheptanedioate + Acetate  (cytosol)
   Genes: k141_26_61
Subsystem: Lysine biosynthesis

1. 2 aminoethylphosphonate pyruvate transaminase, EC 2.6.1.37
   2-Aminoethylphosphonate + Pyruvate -> Phosphonoacetaldehyde + L-Alanine + H+  (cytosol)
Subsystem: aminophosphonate metabolism

1. 4 amino 5 hydroxymethyl 2 methylpyrimidine synthetase
   5-amino-1-(5-phospho-D-ribosyl)imidazole + H2O -> 4-Amino-5-hydroxymethyl-2-methylpyrimidine + Glycolaldehyde + 0.5 O2 + Phosphate  (cytosol)
   Genes: k141_43_17
Subsystem: Coenzymes and prosthetic groups

1. O-aceytlhomoserine thiol lyase
   O Acetyl L homoserine + Hydrogen sulfide -> Acetate + L-Homocysteine + H+  (cytosol)
   Genes: k141_26_39
Subsystem: Amino acid metabolism: Cysteine and Methionine metabolism

1. Phosphoribosylaminoimidazole carboxylase, EC 4.1.1.21
   5-amino-1-(5-phospho-D-ribosyl)imidazole + CO2 <-> 5-amino-1-(5-phospho-D-ribosyl)imidazole-4-carboxylate + H+  (cytosol)
   Genes: k141_63_42 or k141_63_43 or (k141_63_42 and k141_63_43)
Subsystem: IMP Biosynthesis

1. Branched-chain-amino-acid transaminase
   (S)-3-Methyl-2-oxopentanoate + L-Glutamate <-> 2-Oxoglutarate + L-Isoleucine  (cytosol)
   Genes: k141_30_53
2. D-alanine transaminase, EC 2.6.1.21
   2-Oxoglutarate + D-Alanine <-> D-Glutamate + Pyruvate  (cytosol)
   Genes: k141_40_133
Subsystem: Stickland Reaction

1. Alcohol dehydrogenase  glycerol  NADP, EC 1.1.1.2, 1.1.1.21, 1.1.1.372, 1.1.1.72
   D-Glyceraldehyde + H+ + Nicotinamide adenine dinucleotide phosphate - reduced <-> Glycerol + Nicotinamide adenine dinucleotide phosphate  (cytosol)
   Genes: k141_28_26 or k141_40_1 or k141_61_59 or k141_62_3 or k141_63_60
2. D-Glyceraldehyde dehydrogenase, EC 1.2.1.3
   D-Glyceraldehyde + H2O + Nicotinamide adenine dinucleotide -> (R)-Glycerate + 2 H+ + Nicotinamide adenine dinucleotide - reduced  (cytosol)
   Genes: k141_63_48
Subsystem: Glycerolipid metabolism

1. ALDH_1
   H2O + (S)-Methylmalonate semialdehyde + Nicotinamide adenine dinucleotide <-> 2 H+ + Methylmalonate + Nicotinamide adenine dinucleotide - reduced  (cytosol)
2. GCDH
   Glutaryl-CoA mitochondria <-> Crotonoyl-CoA + CO2 + H+  (cytosol)
Subsystem: Lysine degradation

1. Amidase, EC 3.5.1.4
   Acetamide + H2O -> Acetate + Ammonium  (cytosol)
   Genes: k141_23_183 or k141_25_54
2. Choline dehydrogenase, EC 1.1.1.1
   Choline + Nicotinamide adenine dinucleotide -> Betaine aldehyde + H+ + Nicotinamide adenine dinucleotide - reduced  (cytosol)
   Genes: k141_28_26 or k141_61_59
Subsystem: Other Amino Acid Metabolism

1. Anthranilate synthase 2, EC 4.1.3.27
   Chorismate + Ammonium -> Anthranilate + H2O + H+ + Pyruvate  (cytosol)
   Genes: k141_23_24 or k141_7_25 or (k141_23_24 and k141_7_25)
Subsystem: Phenylalanine, tyrosine and tryptophan biosynthesis

1. B alanine pyruvate aminotransferase, EC 2.6.1.18
   Beta-Alanine + Pyruvate <-> L-Alanine + Malonate semialdehyde  (cytosol)
   Genes: k141_17_4
Subsystem: beta-Alanine metabolism

1. ATP:pantetheine-4'-phosphate adenylyltransferase, EC 2.7.7.3
   ATP + H+ + Pantetheine 4'-phosphate -> Dephospho-CoA + Diphosphate  (cytosol)
   Genes: k141_19_6
Subsystem: Cofactor and Prosthetic Group Biosynthesis, Pantothenate and CoA Biosynthesis

1. Beta Alaninamide amidohydrolase
   Beta Alaninamide + H2O -> Beta-Alanine + Ammonium  (cytosol)
   Genes: k141_23_183
Subsystem: Alternate Carbon and Nitrogen source, Dipeptide Metabolism

1. Beta glucosidase  periplasmic
   Cellobiose + H2O -> 2 D-Glucose  (periplasm)
   Genes: k141_43_189
Subsystem: Cell Envelope Biosynthesis, Cellulose Metabolism

1. MNXR26399
   Carbon monoxide + 2 Oxidized ferredoxin + H2O <-> CO2 + 2 Reduced ferredoxin + 2 H+  (cytosol)
Subsystem: Carbon metabolism

1. DABA aminotransferase
   L-2,4-Diaminobutanoate + 2-Oxoglutarate + H+ <-> L-Aspartate 4-semialdehyde + L-Glutamate  (cytosol)
   Genes: k141_17_4
Subsystem: Alternate Carbon and Nitrogen source, Ectoine Metabolism

1. Dihydrofolate reductase (NAD+), EC 1.5.1.3
   7,8-Dihydrofolate + H+ + Nicotinamide adenine dinucleotide - reduced -> Nicotinamide adenine dinucleotide + 5,6,7,8-Tetrahydrofolate  (cytosol)
   Genes: k141_28_17
2. Glycine cleavage complex, EC 2.1.2.10
   S Aminomethyldihydrolipoylprotein CH6NS2X + 5,6,7,8-Tetrahydrofolate -> Dihydrolipolprotein H2S2X + 5,10-Methylenetetrahydrofolate + Ammonium  (cytosol)
Subsystem: One carbon pool by folate

1. Dihydropyrimidinase (5,6-dihydrouracil), EC 3.5.2.2
   5,6-dihydrouracil + H2O -> N-Carbamoyl-beta-alanine + H+  (cytosol)
2. Dihydrouracil dehydrogenase (NADP), EC 1.3.1.2
   5,6-dihydrouracil + Nicotinamide adenine dinucleotide phosphate <-> H+ + Nicotinamide adenine dinucleotide phosphate - reduced + Uracil  (cytosol)
   Genes: k141_29_37 or (k141_29_37 and k141_45_114)
Subsystem: Pyrimidine catabolism

1. 2 5 diketo D gluconate reductase
   2,5-diketo-D-gluconate + H+ + Nicotinamide adenine dinucleotide phosphate - reduced -> 2-Dehydro-D-gluconate + Nicotinamide adenine dinucleotide phosphate  (cytosol)
   Genes: k141_40_1
2. Glucoronate dehydrogenase
   D-Glucuronate + H2O + Nicotinamide adenine dinucleotide <-> D-Glucarate + 2 H+ + Nicotinamide adenine dinucleotide - reduced  (cytosol)
Subsystem: Alternate Carbon, Ascorbate and Aldarate Metabolism

1. Methionine racemase
   L-Methionine <-> D-Methionine  (cytosol)
Subsystem: Alternate Carbon and Nitrogen source, D Amino acids Metabolism

1. Enolase-phosphatase E1, EC 3.1.3.77
   2,3-diketo-5-methylthio-1-phosphopentane + H2O -> 1,2-Dihydroxy-5-(methylthio)pent-1-en-3-one + Phosphate  (cytosol)
Subsystem: Methionine Salvage

1. FMN dependent monooxygenase  hexanesulfonate
   Flavin mononucleotide reduced C17H21N4O9P + Hexanesulfonate + O2 -> FMN C17H19N4O9P + H2O + H+ + Hexanal + Sulfite  (cytosol)
2. FMN dependent monooxygenase  taurine
   Flavin mononucleotide reduced C17H21N4O9P + O2 + Taurine -> Aminoacetaldehyde C2H5NO + FMN C17H19N4O9P + H2O + H+ + Sulfite  (cytosol)
Subsystem: Phosphate and sulfur

1. FMN reductase  NADPH dependent
   FMN C17H19N4O9P + H+ + Nicotinamide adenine dinucleotide phosphate - reduced -> Flavin mononucleotide reduced C17H21N4O9P + Nicotinamide adenine dinucleotide phosphate  (cytosol)
Subsystem: Membrane bioenergetics

1. Farnesyltranstransferase, EC 2.5.1.29
   Farnesyl diphosphate + Isopentenyl diphosphate -> Geranylgeranyl diphosphate + Diphosphate  (cytosol)
   Genes: k141_40_128 or k141_43_31
2. Hydroxymethylglutaryl CoA synthase, EC 2.3.3.10
   Acetoacetyl-CoA + Acetyl-CoA + H2O -> Coenzyme A + H+ + Hydroxymethylglutaryl CoA  (cytosol)
Subsystem: Cholesterol metabolism

1. Glyceraldehyde-3-phosphate dehydrogenase
   Glyceraldehyde 3-phosphate + Nicotinamide adenine dinucleotide + Phosphate -> 3-Phospho-D-glyceroyl phosphate + Nicotinamide adenine dinucleotide - reduced + H+  (cytosol)
   Genes: k141_40_65
Subsystem: Energy Production and Conversion

1. Glucan hydrolysis by beta-1,4- and beta-1,3 glucosidase
   Beta-1,3/1,4-glucan (Barley, n=4, Glc beta1->3,4 Glc) + 3 H2O -> 4 D-Glucose  (cytosol)
   Genes: k141_43_178 or k141_43_189
2. Glucan hydrolysis by beta-1,4- and beta-1,3 glucosidase
   Beta-1,3/1,4-glucan (Barley, n=6, Glc beta1->3,4 Glc) + 5 H2O -> 6 D-Glucose  (cytosol)
   Genes: k141_43_178 or k141_43_189
Subsystem: Glucan Metabolism

1. Glyoxalase I; Ni-dependent, EC 4.4.1.5
   (R)-S-Lactoylglutathione <-> Reduced glutathione + Methylglyoxal  (cytosol)
2. Phosphoketolase (fructose-6-phosphate utilizing)
   D-Fructose 6-phosphate + Phosphate -> Acetyl phosphate + D-Erythrose 4-phosphate + H2O  (cytosol)
   Genes: k141_26_67
Subsystem: Calvin cycle/Pentose phosphate pathway

1. Glutathione peridoxase, EC 1.11.1.9
   2 Reduced glutathione + Hydrogen peroxide -> Oxidized glutathione + 2 H2O  (cytosol)
   Genes: k141_17_12
Subsystem: Glutathione metabolism

1. Bidirectional [NiFe] Hydrogenase, EC 1.12.1.3, 1.12.1.5
   H+ + Nicotinamide adenine dinucleotide phosphate - reduced <-> Hydrogen + Nicotinamide adenine dinucleotide phosphate  (cytosol)
Subsystem: Hydrogen production

1. 3 hydroxyacyl CoA dehydrogenase
   3-Hydroxy-2-methylpropanoate + Nicotinamide adenine dinucleotide -> H+ + S Methylmalonate semialdehyde + Nicotinamide adenine dinucleotide - reduced  (cytosol)
2. B-ketoacyl synthetase (n-C14:0), EC 2.3.1.41
   Acetyl-CoA + 17 H+ + 6 Malonyl CoA + 12 Nicotinamide adenine dinucleotide phosphate - reduced -> 6 CO2 + 7 Coenzyme A + 5 H2O + 12 Nicotinamide adenine dinucleotide phosphate + Tetradecanoate (n-C14:0)  (cytosol)
   Genes: k141_45_77
Subsystem: Lipids

1. 3-hydroxyadipyl-CoA dehydrogenase
   (3S)-3-Hydroxyadipyl-CoA -> Hydrogen + 3-Oxoadipyl-CoA  (cytosol)
   Genes: k141_43_70
Subsystem: Phenylacetyl-CoA pathway

1. 3-Mercaptopyruvate:Cyanide Sulfurtransferase
   Mercaptopyruvate + Sulfite -> Pyruvate + Thiosulfate  (cytosol)
Subsystem: Sulfite metabolism

1. 4-hydroxy-2-oxopentanoate aldolase(p-xylene), EC 4.1.2.n4, 4.1.3.39, 4.1.3.43
   4-Hydroxy-2-oxohexanoic acid -> Propanal + Pyruvate  (cytosol)
Subsystem: Aromatic Compounds Degradation, Toluene Pathway

1. Isocitrate dehydrogenase (NAD), EC 1.1.1.286, 1.1.1.41
   Isocitrate + Nicotinamide adenine dinucleotide <-> 2-Oxoglutarate + CO2 + Nicotinamide adenine dinucleotide - reduced  (cytosol)
   Genes: k141_13_21
Subsystem: Citrate cycle (TCA cycle)

1. B-ketoacyl synthetase (palmitate, n-C16:0), EC 2.3.1.41, 2.3.1.85
   Acetyl-CoA + 20 H+ + 7 Malonyl CoA + 14 Nicotinamide adenine dinucleotide phosphate - reduced -> 7 CO2 + 8 Coenzyme A + 6 H2O + Hexadecanoate (n-C16:0) + 14 Nicotinamide adenine dinucleotide phosphate  (cytosol)
   Genes: k141_45_77
Subsystem: Fatty acid elongation

1. R00457
   2-Oxoglutarate + L-Lysine <-> L 2 Aminoadipate 6 semialdehyde + L-Glutamate  (cytosol)
Subsystem: L-alpha-aminoadipic acid (L-AAA) biosynthesis

1. Laminaribiase
   H2O + Laminaribiose -> 2 D-Glucose  (cytosol)
   Genes: k141_43_178 or k141_43_189
Subsystem: Laminarine Metabolism

1. Mannase
   H2O + Mannotriose (beta-1,4) -> D-Mannose + Mannobiose (beta-1,4)  (cytosol)
2. Mannase
   H2O + Mannobiose (beta-1,4) -> 2 D-Mannose  (cytosol)
Subsystem: Mannan Metabolism

1. MECDPDH4E
   2-C-methyl-D-erythritol 2,4-cyclodiphosphate + Reduced ferredoxin + H+ <-> Oxidized ferredoxin + 1-hydroxy-2-methyl-2-(E)-butenyl 4-diphosphate + H2O  (cytosol)
   Genes: k141_43_34
2. 2C-methyl-D-erythritol 2,4 cyclodiphosphate dehydratase
   2-C-methyl-D-erythritol 2,4-cyclodiphosphate + Nicotinamide adenine dinucleotide phosphate - reduced -> 1-hydroxy-2-methyl-2-(E)-butenyl 4-diphosphate + H2O + Nicotinamide adenine dinucleotide phosphate  (cytosol)
   Genes: k141_43_34
Subsystem: Terpenoid backbone biosynthesis

1. 1D-myo-inositol-3-phosphate lyase (isomerizing), EC 5.5.1.4
   D-Glucose 6-phosphate <-> 1D-myo-Inositol 3-phosphate  (cytosol)
2. 1D-myo-Inositol 3-phosphate phosphohydrolase, EC 3.1.3.25
   H2O + 1D-myo-Inositol 3-phosphate -> Myo-Inositol + Phosphate  (cytosol)
   Genes: k141_43_148
Subsystem: Inositol phosphate metabolism

1. Methylmalonate-semialdehyde dehydrogenase (malonic semialdehyde), EC 1.2.1.18, 1.2.1.27
   Coenzyme A + Malonate semialdehyde + Nicotinamide adenine dinucleotide -> Acetyl-CoA + CO2 + Nicotinamide adenine dinucleotide - reduced  (cytosol)
Subsystem: Inositol Metabolism

1. (S)-Methylmalonate semialdehyde:NAD+ oxidoreductase (CoA-propanoylating), EC 1.2.1.27
   Coenzyme A + (S)-Methylmalonate semialdehyde + Nicotinamide adenine dinucleotide -> CO2 + Nicotinamide adenine dinucleotide - reduced + Propanoyl-CoA  (cytosol)
2. Propionyl-CoA carboxylase, EC 6.4.1.3
   ATP + Bicarbonate + Propanoyl-CoA -> ADP + H+ + (S)-Methylmalonyl-CoA + Phosphate  (cytosol)
   Genes: k141_61_7 or (k141_61_6 and k141_61_7)
Subsystem: Propanoate metabolism

1. Mannitol dehydrogenase (fructose), EC 1.1.1.11, 1.1.1.67
   D-Mannitol + Nicotinamide adenine dinucleotide -> D-Fructose + H+ + Nicotinamide adenine dinucleotide - reduced  (cytosol)
   Genes: k141_61_51
2. Mannitol dehydrogenase, EC 1.1.1.255
   D-Mannitol + Nicotinamide adenine dinucleotide <-> H+ + D-Mannose + Nicotinamide adenine dinucleotide - reduced  (cytosol)
   Genes: k141_61_51
Subsystem: Mannitol Metabolism

1. Ammomnium proton dissociation
   H+ + Ammonia <-> Ammonium  (cytosol)
   Genes: none (spontaneous)
Subsystem: Other

1. Nucleoside-triphosphatase (ATP), EC 3.6.1.15, 3.6.1.3, 3.6.1.5, 3.6.1.8, 3.6.3.1, 3.6.3.10, 3.6.3.11, 3.6.3.12, 3.6.3.14, 3.6.3.15, 3.6.3.16, 3.6.3.17, 3.6.3.18, 3.6.3.19, 3.6.3.2, 3.6.3.20, 3.6.3.21, 3.6.3.22, 3.6.3.23, 3.6.3.24, 3.6.3.25, 3.6.3.26, 3.6.3.27, 3.6.3.28, 3.6.3.29, 3.6.3.3, 3.6.3.30, 3.6.3.31, 3.6.3.32, 3.6.3.33, 3.6.3.34, 3.6.3.35, 3.6.3.36, 3.6.3.37, 3.6.3.38, 3.6.3.39, 3.6.3.4, 3.6.3.40, 3.6.3.41, 3.6.3.42, 3.6.3.43, 3.6.3.44, 3.6.3.46, 3.6.3.47, 3.6.3.48, 3.6.3.49, 3.6.3.5, 3.6.3.50, 3.6.3.51, 3.6.3.52, 3.6.3.53, 3.6.3.54, 3.6.3.6, 3.6.3.7, 3.6.3.8, 3.6.3.9, 3.6.4.1, 3.6.4.10, 3.6.4.11, 3.6.4.12, 3.6.4.13, 3.6.4.2, 3.6.4.3, 3.6.4.4, 3.6.4.5, 3.6.4.6, 3.6.4.7, 3.6.4.8, 3.6.4.9
   ATP + H2O -> ADP + H+ + Phosphate  (cytosol)
   Genes: k141_45_84
2. ATP maintenance requirement, EC 3.6.1.15, 3.6.1.3, 3.6.1.5
   ATP + H2O -> ADP + H+ + Phosphate  (cytosol)
Subsystem: Biomass and maintenance functions

1. NTRARz
   Nitrate + Reduced thioredoxin -> H2O + Nitrite + Oxidized thioredoxin  (cytosol)
   Genes: k141_17_12
Subsystem: Nitrite metabolism

1. Ornithine transport via ABC system, EC 3.6.3.21
   ATP [cytosol] + H2O [cytosol] + Ornithine [extracellular space] -> ADP [cytosol] + H+ [cytosol] + Ornithine [cytosol] + Phosphate [cytosol]
   Genes: k141_43_53
Subsystem: ORN transport

1. Pyruvate carboxylase, EC 6.4.1.1
   ATP + Bicarbonate + Pyruvate -> ADP + H+ + Oxaloacetate + Phosphate  (cytosol)
   Genes: k141_61_6
2. Pyruvate dehydrogenase (dihydrolipoamide dehydrogenase) reversible, EC 1.8.1.4
   Dihydrolipoamide + Nicotinamide adenine dinucleotide -> H+ + Lipoamide + Nicotinamide adenine dinucleotide - reduced  (cytosol)
   Genes: k141_56_7 or k141_61_109
Subsystem: TCA cycle

1. Pyruvate dehydrogenase (lipoamide), EC 1.2.4.1
   H+ + Lipoamide + Pyruvate -> S-Acetyldihydrolipoamide + CO2  (cytosol)
   Genes: k141_61_109
2. Pyruvate dehydrogenase (dihydrolipoamide) reversible, EC 2.3.1.12, 2.3.1.168
   S-Acetyldihydrolipoamide + Coenzyme A <-> Acetyl-CoA + Dihydrolipoamide  (cytosol)
Subsystem: Gluconeogenesis

1. Phenethylamine oxidase, EC 1.4.3.21, 1.4.3.22, 1.4.3.4, 1.4.3.6
   H2O + O2 + Phenethylamine -> Hydrogen peroxide + Ammonium + Phenylacetaldehyde  (cytosol)
Subsystem: Phenylalanine metabolism

1. PhenylethylalcoholPQQ oxidoreductase
   Phenylethyl alcohol + Pyrroloquinoline-quinone + H+ -> Phenylacetaldehyde + Reduced pyrroloquinoline-quinone  (periplasm)
Subsystem: Aromatic Compounds Degradation, Phenylacetyl CoA Catabolom

1. Phosphoenolpyruvate carboxylase
   Bicarbonate + Phosphoenolpyruvate -> Oxaloacetate + Phosphate  (cytosol)
   Genes: k141_7_39
Subsystem: Pyruvate metabolism/TCA Reactions

1. PHHL2
   Phosphonoacetaldehyde + H2O + H+ + Nicotinamide adenine dinucleotide -> Nicotinamide adenine dinucleotide - reduced + Phosphonoacetate  (cytosol)
   Genes: k141_63_48
2. PHHL
   H2O + Phosphonoacetate <-> Acetate + 3 H+ + Phosphate  (cytosol)
Subsystem: Phosphonate and phosphate metabolism

1. Polyphosphate utilization  GDP dependent
   47 GDP + Polyphosphate 50 -> 47 GTP + Inorganic triphosphate  (cytosol)
   Genes: k141_3_31
2. Polyphosphate kinase  PolyP synthesis
   47 ATP + Inorganic triphosphate <-> 47 ADP + Polyphosphate 50  (cytosol)
   Genes: k141_3_31
Subsystem: Inorganic polyphosphates metabolism

1. Pseudouridylate synthase
   Alpha-D-Ribose 5-phosphate + Uracil -> H2O + Pseudouridine 5 phosphate  (cytosol)
   Genes: k141_41_6 or k141_43_8
Subsystem: Translation

1. Raffinose hydrolyzing enzyme, EC 3.2.1.26
   H2O + Raffinose -> D-Fructose + Melibiose  (cytosol)
   Genes: k141_43_27
Subsystem: Raffinose Metabolism

1. Raffinose hydrolase, EC 3.2.1.26
   H2O + Raffinose -> D-Fructose + Melibiose  (periplasm)
   Genes: k141_43_27
Subsystem: Alternate Carbon source

1. Succinyl-coA reductase (NADPH), EC 1.2.1.76
   H+ + Nicotinamide adenine dinucleotide phosphate - reduced + Succinyl-CoA <-> Coenzyme A + Nicotinamide adenine dinucleotide phosphate + Succinic semialdehyde  (cytosol)
   Genes: k141_61_59
Subsystem: Oxidoreduction of electron transfer metabolites

1. Ferredoxin-sulfite reductase, EC 1.8.7.1
   6 Reduced ferredoxin + 8 H+ + Sulfite -> 6 Oxidized ferredoxin + 3 H2O + Hydrogen sulfide  (cytosol)
Subsystem: Sulfur Cysteine and methionine metabolism

1. THZSN
   L-Cysteine + 1-deoxy-D-xylulose + L-Tyrosine -> 4-Hydroxy-benzyl alcohol + 4-Methyl-5-(2-hydroxyethyl)-thiazole + CO2 + H2O + 2 H+ + Ammonium + Pyruvate  (cytosol)
   Genes: k141_46_11
Subsystem: Thiamin Biosynthesis

1. UDP-N-acetyl-D-glucosamine 2-epimerase (Hydrolysis), EC 3.2.1.183, 5.1.3.14, 5.1.3.7
   H2O + UDP-N-acetyl-D-glucosamine <-> N-Acetyl-D-mannosamine + H+ + UDP  (cytosol)
   Genes: k141_54_40 or k141_62_23
2. UDP-N-acetylglucosamine 4-epimerase, EC 5.1.3.2, 5.1.3.7
   UDP-N-acetyl-D-glucosamine <-> UDP-N-acetyl-D-galactosamine  (cytosol)
   Genes: k141_60_5 or k141_62_23
Subsystem: Aminosugar metabolism

1. UDP-N-acetylglucosamine-N-acetylmuramyl-(pentapeptide)pyrophosphoryl-undecaprenol N-acetylglucosamine transferase, EC 2.4.1.227
   Undecaprenyl-diphospho-N-acetylmuramoyl-L-alanyl-gamma-D-glutamyl-L-lysyl-D-alanyl-D-alanine + UDP-N-acetyl-D-glucosamine -> H+ + Undecaprenyl-diphospho-N-acetylmuramoyl-(N-acetylglucosamine)-L-alanyl-gamma-D-glutamyl-L-lysyl-D-alanyl-D-alanine + UDP  (cytosol)
   Genes: k141_40_33
Subsystem: Peptidoglycan Metabolism

1. Cation Diffusion Facilitator (Cdf) Tcdb:2.A.4.2.3
   Zinc [extracellular space] -> Zinc [cytosol]
   Genes: k141_40_148
Subsystem: Channel-type facilitator